A KEGG organism pathway
Organism: Corynebacterium diphtheriae 31A (Prokaryotes > Bacteria > Actinomycetota > Corynebacterium)
Projected from a reference pathway through KEGG orthologs, so not all of it need apply to this organism.

Reaction sequence 1:
1. Acetyl-CoA <=> Acetyl phosphate. Acetyl-CoA + Orthophosphate <=> CoA + Acetyl phosphate (R00230, EC 2.3.1.8). Catalysed by phosphate acetyltransferase: pta (CD31A_2045).
2. Acetyl phosphate <=> Acetate. ATP + Acetate <=> ADP + Acetyl phosphate (R00315, EC 2.7.2.1). Catalysed by acetate kinase: ackA (CD31A_2044).

Reaction sequence 2 (genes listed for only part of it):
1. Acetyl-CoA => Pyruvate. Reaction R01196 or R10866. No gene is listed for this step.
2. Pyruvate => Phosphoenolpyruvate. Reaction R00199 or R00206. No gene is listed for this step.
3. Phosphoenolpyruvate => Oxaloacetate. Orthophosphate + Oxaloacetate <=> H2O + Phosphoenolpyruvate + CO2 (R00345, EC 4.1.1.31). Catalysed by phosphoenolpyruvate carboxylase: ppc (CD31A_1134).
Alternative to steps 2-3: Pyruvate => Oxaloacetate. ATP + Pyruvate + HCO3- <=> ADP + Orthophosphate + Oxaloacetate (R00344, EC 6.4.1.1). Catalysed by pyruvate carboxylase: pyc (CD31A_0649).
4. Oxaloacetate => (S)-Malate. (S)-Malate + NAD+ <=> Oxaloacetate + NADH + H+ (R00342, EC 1.1.1.37). Catalysed by malate dehydrogenase: mdh (CD31A_1790).
5. (S)-Malate <=> Fumarate. (S)-Malate <=> Fumarate + H2O (R01082, EC 4.2.1.2). Catalysed by fumarate hydratase, class II: fum (CD31A_0941).
6. Fumarate <=> Succinate. Quinone + Succinate <=> Hydroquinone + Fumarate (R02164, EC 1.3.5.1). Catalysed by succinate dehydrogenase flavoprotein subunit: sdhA (CD31A_0373); succinate dehydrogenase iron-sulfur subunit: sdhC (CD31A_0374); succinate dehydrogenase cytochrome b subunit: sdhB (CD31A_0372).
7. Succinate => Succinyl-CoA. Reaction R00405. No gene is listed for this step.
8. Succinyl-CoA => 2-Oxoglutarate. Reaction R01197. No gene is listed for this step.
9. 2-Oxoglutarate => Isocitrate. Isocitrate + NADP+ <=> 2-Oxoglutarate + CO2 + NADPH + H+ (R00267, EC 1.1.1.42). Catalysed by isocitrate dehydrogenase: icd (CD31A_0633).
10. Isocitrate => cis-Aconitate. Isocitrate <=> cis-Aconitate + H2O (R01900, EC 4.2.1.3). Catalysed by aconitate hydratase: acn (CD31A_1294).
11. cis-Aconitate => Citrate. Citrate <=> cis-Aconitate + H2O (R01325, EC 4.2.1.3). Catalysed by aconitate hydratase: acn.
12. Citrate => (3S)-Citryl-CoA. Reaction R01322. No gene is listed for this step.
13. (3S)-Citryl-CoA => Oxaloacetate + Acetyl-CoA. Reaction R00354. No gene is listed for this step.

Further reactions:
(S)-Methylmalonyl-CoA => (R)-Methylmalonyl-CoA. (R)-Methylmalonyl-CoA <=> (S)-Methylmalonyl-CoA (R02765, EC 5.1.99.1). Catalysed by methylmalonyl-CoA/ethylmalonyl-CoA epimerase: CD31A_1064.
(R)-Methylmalonyl-CoA <=> Succinyl-CoA (R00833, EC 5.4.99.2). Catalysed by methylmalonyl-CoA mutase: sbm (CD31A_1284), CD31A_1285.
Formate + Tetrahydrofolate => 10-Formyltetrahydrofolate. Tetrahydrofolate + Formate + ATP <=> ADP + Orthophosphate + 10-Formyltetrahydrofolate (R00943, EC 6.3.4.3). Catalysed by formate--tetrahydrofolate ligase: fhs (CD31A_1264).
10-Formyltetrahydrofolate => 5,10-Methenyltetrahydrofolate. 5,10-Methenyltetrahydrofolate + H2O <=> 10-Formyltetrahydrofolate + H+ (R01655, EC 3.5.4.9). Catalysed by methylenetetrahydrofolate dehydrogenase (NADP+) / methenyltetrahydrofolate cyclohydrolase: folD (CD31A_0620).
5,10-Methenyltetrahydrofolate => 5,10-Methylenetetrahydrofolate. 5,10-Methylenetetrahydrofolate + NADP+ <=> 5,10-Methenyltetrahydrofolate + NADPH (R01220, EC 1.5.1.5). Catalysed by methylenetetrahydrofolate dehydrogenase (NADP+) / methenyltetrahydrofolate cyclohydrolase: folD.
5,10-Methylenetetrahydrofolate => 5-Methyltetrahydrofolate. 5-Methyltetrahydrofolate + NAD+ <=> 5,10-Methylenetetrahydrofolate + NADH + H+ (R07168, EC 1.5.1.54). Catalysed by methylenetetrahydrofolate reductase (NADH): metF (CD31A_1626).

Name of this pathway: Carbon fixation pathways in prokaryotes - Corynebacterium diphtheriae 31A
KEGG pathway cdz00720
Class: Metabolism > Energy metabolism

Carbon fixation is an important pathway for autotrophs living in various environments. Plants and cyanobacteria fix CO2 as organic compounds using solar energy mainly by the reductive pentose phosphate cycle (also called Calvin cycle, Calvin-Benson cycle, or Calvin-Benson-Bassham cycle). There are, at least, five additional carbon fixation pathways known to exist in autotrophic bacteria and archaea, which differ in reducing compounds, energy source, and oxygen sensitivity of enzymes. (i) The reductive citric acid cycle (Arnon-Buchanan cycle) is found in microaerophiles and anaerobes, such as green sulfur bacteria. In one complete turn of this cycle, four molecules of CO2 are fixed by the enzymes that are sensitive to oxygen, resulting in the production of one molecule of oxaloacetate, which is itself an intermediate of the cycle. (ii) The reductive acetyl-CoA pathway (Wood-Ljungdahl pathway) is found in strictly anaerobic bacteria and archaea (Proteobacteria, Planctomycetes, Spirochaetes, and Euryarchaeota), some of which are methane-forming. A bifunctional enzyme, carbon monoxide dehydrogenase/acetyl-CoA synthase, catalyzes the reactions from CO2 to CO and from CO2 to a methyl group, and then to generate acetyl-CoA. (iii) The 3-hydroxypropionate bicycle is found in some green non-sulphur bacteria of the family Chloroflexaceae. In one complete turn of this bicycle, three molecules of bicarbonate are converted into one molecule of pyruvate. In addition, this bicycle provides the secondary benefit of useful intermediates for biosynthesis: acetyl-CoA, glyoxylate, and succinyl-CoA. (iv) The hydroxypropionate-hydroxybutyrate cycle is found in aerobic Crenarchaeota, Acidianus, Metallosphaera, and Sulfolobales. Some of the intermediates and the carboxylation reactions are the same as in the 3-hydroxypropionate bicycle. One complete turn of this cycle generates two molecules of acetyl-CoA, one of which is reutilized in the the cycle and the other is removed for cell material biosynthesis. (v) The dicarboxylate-hydroxybutyrate cycle was named after its intermediates: succinate (a kind of dicarboxylate) and hydroxybutyrate. This cycle has been found only in Ignicoccus hospitals, a strictly anaerobic hyperthermophilic archaea. Recent genome study suggests that this cycle may exist in Desulfurococcales (to which Ignicoccus belongs) and Thermoproteales (a taxon close to the origin of archaea). The first half of the cycle, from acetyl-CoA to succinate-CoA, corresponds to the reductive citric acid cycle and the latter half of the cycle, from succinate-CoA to two molecules of acetyl-CoA, corresponds to the hydroxypropionate-hydroxybutyrate cycle.

Modules complete in this genome:
Phosphate acetyltransferase-acetate kinase pathway, acetyl-CoA => acetate (M00579)
